Glycine, serine, alanine, and threonine metabolism in Staphylococcus aureus M1367
Subsystem of AGORA2 Staphylococcus aureus M1367, a genome-scale metabolic model of Staphylococcus aureus M1367, version 2.01. It holds 22 reactions and 23 genes.

reaction | equation | compartment | EC | gene rule | PMID
ASPKi: aspartate kinase, irreversible | L-aspartate + ATP => 4-Phospho-L-aspartate + ADP | cytosol | - | 1158490.3.786.peg or 1158490.3.851.peg | -
ASAD: aspartate-semialdehyde dehydrogenase | L-Aspartate 4-semialdehyde + NADP+ + phosphate <=> 4-Phospho-L-aspartate + H+ + NADPH | cytosol | 1.2.1.11 | 1158490.3.852_2.peg | -
CHOLD: choline dehydrogenase | Choline + NAD+ => betaine aldehyde + H+ + NADH | cytosol | 1.1.1.-, 1.1.1.1 | U7Y_RS14740 | -
BETALDHx: betaine-aldehyde dehydrogenase | betaine aldehyde + H2O + NAD+ => glycine betaine + 2 H+ + NADH | cytosol | 1.2.1.8 | U7Y_RS14745 | -
BETALDHy: betaine-aldehyde dehydrogenase | betaine aldehyde + H2O + NADP+ => glycine betaine + 2 H+ + NADPH | cytosol | 1.2.1.8 | U7Y_RS14745 | -
GLYD: glycerate dehydrogenase | H+ + 3-hydroxypyruvate + NADH <=> D-glycerate + NAD+ | cytosol | 1.1.1.29 | U7Y_RS06025 or U7Y_RS13235 | -
GLYDy: Glycerate dehydrogenase (NADP) | H+ + 3-hydroxypyruvate + NADPH <=> D-glycerate + NADP+ | cytosol | 1.1.1.79, 1.1.1.81 | U7Y_RS13235 or U7Y_RS06025 | -
HSDx: homoserine dehydrogenase (NADH) | L-homoserine + NAD+ <=> L-Aspartate 4-semialdehyde + H+ + NADH | cytosol | 1.1.1.3 | 1158490.3.787.peg | -
HSDy: homoserine dehydrogenase (NADPH) | L-homoserine + NADP+ <=> L-Aspartate 4-semialdehyde + H+ + NADPH | cytosol | 1.1.1.3 | 1158490.3.787.peg | -
HSK: homoserine kinase | ATP + L-homoserine => ADP + H+ + O-phosphonato-L-homoserine(2-) | cytosol | 2.7.1.39 | 1158490.3.789_6.peg | -
THRS: Threonine Synthase | H2O + O-phosphonato-L-homoserine(2-) => phosphate + L-threonine | cytosol | 4.2.3.1 | 1158490.3.788.peg | -
THRAi: Threonine aldolase | L-threonine => Acetaldehyde + Glycine | cytosol | - | 1158490.3.775.peg | -
GCCa: glycine-cleavage complex | Glycine + H+ + Lipoylprotein => S-Aminomethyldihydrolipoylprotein + CO2 | cytosol | 1.4.4.2 | U7Y_RS09315 or U7Y_RS09320 | -
GCCb: glycine cleavage complex | S-Aminomethyldihydrolipoylprotein + 5,6,7,8-Tetrahydrofolate => Dihydrolipolprotein + 5,10-Methylenetetrahydrofolate + Ammonium | cytosol | 2.1.2.10 | U7Y_RS05545 and U7Y_RS09325 | -
GCCc: glycine-cleavage complex | Dihydrolipolprotein + NAD+ => H+ + Lipoylprotein + NADH | cytosol | 1.8.1.4 | (U7Y_RS05545 and unknown gene) or (U7Y_RS09315 and U7Y_RS05545 and U7Y_RS09320) | -
GHMT2r: Glycine Hydroxymethyltransferase, Reversible | L-serine + 5,6,7,8-Tetrahydrofolate <=> Glycine + H2O + 5,10-Methylenetetrahydrofolate | cytosol | 2.1.2.1 | 1158490.3.1632.peg | -
GLYATi: glycine C-acetyltransferase irreversible | Acetyl-CoA + Glycine => L-2-amino-3-oxobutanoic acid + CoA | cytosol | - | 1158490.3.39_4.peg | -
THRD: L-threonine dehydrogenase | NAD+ + L-threonine => L-2-amino-3-oxobutanoic acid + H+ + NADH | cytosol | 1.1.1.103 | 1158490.3.43.peg | -
THRD_L: L-Threonine Deaminase | L-threonine => 2-Oxobutanoate + Ammonium | cytosol | 4.3.1.19 | 1158490.3.1581_3.peg or 1158490.3.895_2.peg | -
PGCDr: 3-Phospho-D-glycerateNAD+ 2-oxidoreductase | 3-Phospho-D-glycerate + NAD+ <=> 3-phosphonatooxypyruvate(3-) + H+ + NADH | cytosol | 1.1.1.95 | U7Y_RS10225 | -
PSERT: Phosphoserine Transaminase | 3-phosphonatooxypyruvate(3-) + L-glutamate => 2-Oxoglutarate + O-Phospho-L-serine | cytosol | 2.6.1.52 | 1158490.3.1245_3.peg | -
PSP_L: Phosphoserine Phosphatase (L-Serine) | H2O + O-Phospho-L-serine => phosphate + L-serine | cytosol | 3.1.3.3 | 1158490.3.1247_4.peg | -

Genes: 1158490.3.852_2.peg, 1158490.3.786.peg, 1158490.3.851.peg, U7Y_RS14745, U7Y_RS14740, U7Y_RS09315, U7Y_RS09320, U7Y_RS05545, U7Y_RS09325, 1158490.3.1632.peg, 1158490.3.39_4.peg, U7Y_RS06025, U7Y_RS13235, 1158490.3.787.peg, 1158490.3.789_6.peg, U7Y_RS10225, 1158490.3.1245_3.peg, 1158490.3.1247_4.peg, 1158490.3.775.peg, 1158490.3.43.peg, 1158490.3.1581_3.peg, 1158490.3.895_2.peg, 1158490.3.788.peg